Pyruvate metabolism in Saccharomyces cerevisiae S288C
Subsystem of The Consensus Genome-Scale Metabolic Model of Yeast (hongzhonglu/digital_cell_course), a genome-scale metabolic model of Saccharomyces cerevisiae S288C. It holds 14 reactions and 18 genes.

1. acetyl-CoA synthetase, EC 6.2.1.1
   acetate + ATP + CoA -> acetyl-CoA + AMP + diphosphate  (cytoplasm)
   Genes: ACS1 [YAL054C] or ACS2 [YLR153C]
   Evidence: PMID 8910545

2. acetyl-CoA synthetase nuclear, EC 6.2.1.1
   acetate + ATP + CoA -> acetyl-CoA + AMP + diphosphate  (nucleus)
   Genes: ACS2 [YLR153C]
   Evidence: PMID 16857587

3. homocitrate synthase, EC 2.3.3.14
   2-oxoglutarate + acetyl-CoA + H2O -> CoA + H+ + homocitrate  (nucleus)
   Genes: LYS21 [YDL131W] or LYS20 [YDL182W]
   Note: MetaNetX ID curated (PR #220)

4. aldehyde dehydrogenase (acetylaldehyde, NADP), EC 1.2.1.5
   acetaldehyde + H2O + NADP(+) -> acetate + 2 H+ + NADPH  (mitochondrion)
   Genes: ALD5 [YER073W] or ALD4 [YOR374W]
   Evidence: PMID 15256563

5. L-lactaldehyde:NADP+ 1-oxidoreductase, EC 1.1.1.-, 1.1.1.21, 1.1.1.265, 1.1.1.283
   H+ + methylglyoxal + NADPH -> (S)-lactaldehyde + NADP(+)  (cytoplasm)
   Genes: GRE3 [YHR104W] or GRE2 [YOL151W]
   Evidence: PMID 12722185

6. lactaldehyde dehydrogenase
   (S)-lactaldehyde + H2O + NAD -> (S)-lactate + 2 H+ + NADH  (cytoplasm)
   Genes: GRE2 [YOL151W]
   Evidence: PMID 3908097

7. malic enzyme (NAD), EC 1.1.1.38
   (S)-malate + NAD -> CO2 + NADH + pyruvate  (mitochondrion)
   Genes: MAE1 [YKL029C]
   Evidence: PMID 9603875, 15491864, 22851014

8. (R)-2-hydroxyglutarate:pyruvate oxidoreductase, EC 1.1.99.40
   pyruvate + 2-hydroxyglutarate -> (R)-lactate + 2-oxoglutarate  (mitochondrion)
   Genes: DLD2 [YDL178W] or DLD3 [YEL071W]

9. homocitrate synthase, EC 2.3.3.14
   2-oxoglutarate + acetyl-CoA + H2O -> CoA + H+ + homocitrate  (mitochondrion)
   Genes: LYS21 [YDL131W] or LYS20 [YDL182W]
   Note: MetaNetX ID curated (PR #220)

10. malic enzyme (NADP), EC 1.1.1.38
   (S)-malate + NADP(+) -> CO2 + NADPH + pyruvate  (mitochondrion)
   Genes: MAE1 [YKL029C]
   Evidence: PMID 9603875, 15491864, 22851014

11. (R)-lactate:ferricytochrome-c 2-oxidoreductase, EC 1.1.2.4, 1.1.99.-
   (R)-lactate [cytoplasm] + 2 ferricytochrome c [mitochondrion] -> 2 ferrocytochrome c [mitochondrion] + pyruvate [cytoplasm]
   Genes: (DLD1 [YDL174C] and CYC7 [YEL039C]) or (DLD1 [YDL174C] and CYC1 [YJR048W]) or (CYC7 [YEL039C] and DLD3 [YEL071W]) or (DLD3 [YEL071W] and CYC1 [YJR048W])
   Note: MetaNetX ID curated (PR #220)

12. pyruvate carboxylase, EC 6.4.1.1
   ATP + bicarbonate + pyruvate -> ADP + H+ + oxaloacetate + phosphate  (cytoplasm)
   Genes: PYC2 [YBR218C] or PYC1 [YGL062W]

13. hydroxyacylglutathione hydrolase, EC 3.1.2.6
   (R)-S-lactoylglutathione + H2O -> (R)-lactate + glutathione + H+  (cytoplasm)
   Genes: GLO2 [YDR272W]

14. lactoylglutathione lyase, EC 4.4.1.5
   glutathione + methylglyoxal -> (R)-S-lactoylglutathione  (cytoplasm)
   Genes: GLO1 [YML004C]

Genes: DLD1, CYC7, CYC1, DLD3, ACS1, ACS2, ALD5, ALD4, LYS21, LYS20, GLO2, GRE3, GRE2, GLO1, MAE1, PYC2, PYC1, DLD2